One subsystem of AGORA2 Escherichia coli KTE193, a genome-scale metabolic model of Escherichia coli KTE193, version 2.01: 38 reactions and 44 genes.

reaction | equation | compartment | EC | gene rule | PMID
2-Aryl-2-methylmalonate carboxy-lyase | 2-Aryl-2-methylmalonate + H+ ⇌ 2-Arylpropionate + CO2 | cytosol | - | A13W_RS17895 or WP_001283490.1 | -
alcophosphamide:NAD+ oxidoreductase | Aldophosphamide + H+ + NADH ⇌ Alcophosphamide + NAD+ | cytosol | - | A13W_RS22835 or A13W_RS11440 or WP_001058802.1 or A13W_RS00850 or A13W_RS05470 or A13W_RS07775 | -
2-carboxybenzaldehyde dehydrogenase | H2O + NAD+ + o-Formylbenzoic acid ⇌ 2 H+ + NADH + Phthalate | cytosol | - | WP_000799956.1 or WP_001625573.1 or A13W_RS12345 | -
Cyclohexylamine:oxygen oxidoreductase (deaminating) | Cyclohexylamine + H2O + O2 → Cyclohexanone + Hydrogen peroxide + Ammonium | cytosol | - | A13W_RS16925 or WP_001094481.1 | -
(1-Hydroxycyclohexan-1-yl)acetyl-CoA cyclohexanone-lyase | (1-Hydroxycyclohexan-1-yl)acetyl-CoA ⇌ Acetyl-CoA + Cyclohexanone + H+ | cytosol | - | WP_001013505.1 or A13W_RS05330 | -
cyclohexane-1,2-dione acylhydrolase (decyclizing) | 6-Oxohexanoate + H+ ⇌ Cyclohexan-1,2-dione + H2O | cytosol | - | A13W_RS18950 | -
cis-2-Chloro-4-carboxymethylenebut-2-en-1,4-olide cis-trans-isomerase | cis-2-Chlorodienelactone ⇌ trans-2-Chlorodienelactone | cytosol | - | WP_000781205.1 or A13W_RS18955 | -
cis-3-Chloro-2-propene-1-ol:NAD+ oxidoreductase | cis-3-Chloro-2-propene-1-ol + NAD+ ⇌ cis-3-Chloroallyl aldehyde + H+ + NADH | cytosol | - | A13W_RS22835 or A13W_RS11440 or WP_001058802.1 or A13W_RS00850 or A13W_RS05470 or A13W_RS07775 | -
Cephalosporin-C acetylhdrolase | Cephalosporin C + H2O ⇌ Acetate + Deacetylcephalosporin C + H+ | cytosol | - | WP_001308164.1 or WP_001625980.1 | -
Malonyl-CoA:3,4-dichloroaniline N-malonyltransferase | 3,4-Dichloroaniline + Malonyl-CoA ⇌ N-(3,4-Dichlorophenyl)-malonamate + CoA | cytosol | - | A13W_RS00930 or WP_001625219.1 | -
Dichloromethane chloride-lyase (chloride-hydrolysing) | Dichloromethane + H2O ⇌ 2 Hydrochloric Acid + formaldehyde | cytosol | - | WP_000281680.1 or A13W_RS10315 or A13W_RS14095 | -
formaldehyde:NAD+ oxidoreductase (mycothiol-formylating) | formaldehyde + Mycothiol + NAD+ ⇌ H+ + NADH + S-Formylmycothiol | cytosol | - | A13W_RS12345 or WP_001625573.1 or WP_000799956.1 | -
5,6-dihydro-5-fluorouracil amidohydrolase | 5,6-Dihydro-5-fluorouracil + H2O ⇌ alpha-Fluoro-beta-ureidopropionic acid + H+ | cytosol | - | A13W_RS08325 | -
5-deoxy-5-fluorocytidine aminohydrolase | 5-Deoxy-5-fluorocytidine + H2O + H+ ⇌ 5-Deoxy-5-fluorouridine + Ammonium | cytosol | - | A13W_RS05115 | -
N-Formimino-L-aspartate iminohydrolase | H2O + N-Formimino-L-aspartate ⇌ N-Formyl-L-aspartate + Ammonium | cytosol | - | A13W_RS05050 | -
ATP:5-fluorodeoxyuridine 5-phosphotransferase | 5-Fluorodeoxyuridine + ATP ⇌ 5-Fluorodeoxyuridine monophosphate + ADP | cytosol | - | WP_001173673.1 | -
ATP:5-fluorouridine 5-phosphotransferase | 5-Fluorouridine + ATP ⇌ 5-Fluorouridine monophosphate + ADP | cytosol | - | WP_000808387.1 or A13W_RS15810 | -
5-fluorouridine monophosphate:diphosphate phospho-alpha-D-ribosyl-transferase | 5-Fluorouracil + H+ + 5-Phospho-alpha-D-ribose 1-diphosphate ⇌ 5-Fluorouridine monophosphate + Diphosphate | cytosol | - | A13W_RS18150 or WP_000334220.1 | -
ATP:guanidinoethyyl-methyl-phosphate phosphotransferase | ATP + Guanidinoethyl methyl phosphate ⇌ ADP + H+ + N-Phosphoguanidinoethyl methyl phosphate | cytosol | - | WP_000529576.1 or A13W_RS17325 | -
3-(hydroxyamino)phenol hydroxymutase | 3-Hydroxyaminophenol ⇌ Aminohydroquinone | cytosol | - | WP_000710389.1 | -
4-Hydroxybenzoylformate carboxy-lyase | 4-Hydroxybenzoylformate + H+ ⇌ 4-Hydroxybenzaldehyde (iJN746) + CO2 | cytosol | - | A13W_RS21285 | -
Trichloroethanol:NAD+ Oxidoreductase | Chloral Hydrate + H+ + NADH → Trichloroethanol + H2O + NAD+ | cytosol | 1.1.1.1 | WP_001058802.1 or A13W_RS11440 or A13W_RS22835 or A13W_RS07775 or A13W_RS05470 or A13W_RS00850 | -
4-Hydroxymethylsalicylaldehyde: NAD+ Oxidoreductase | 2-Hydroxy-4-hydroxymethyl-benzaldehyde + H2O + NAD+ ⇌ 4-Hydroxymethylsalicylate + 2 H+ + NADH | cytosol | - | WP_001625573.1 or A13W_RS12345 or WP_000799956.1 | -
1-Hydroxy-2-naphthaldehyde: NAD+ Oxidoreductase | 1-Hydroxy-2-naphthaldehyde + H2O + NAD+ ⇌ 1-Hydroxy-2-naphthoate + 2 H+ + NADH | cytosol | - | WP_000799956.1 or A13W_RS12345 or WP_001625573.1 | -
2-hydroxy-6-oxocyclohexane-1-carbonyl-CoA hydrolase (decyclizing) | 6-Oxo-2-hydroxycyclohexane-1-carboxyl-CoA + H2O ⇌ 3-Hydroxypimelyl-CoA + H+ | cytosol | - | WP_000419030.1 or A13W_RS05315 or A13W_RS18865 | -
4-hydroxy-5-phenyltetrahydro-1,3-oxazin-2-one:NAD+ oxidoreductase | 4-Hydroxy-5-phenyltetrahydro-1,3-oxazin-2-one + NAD+ ⇌ 5-Phenyl-1,3-oxazinane-2,4-dione + H+ + NADH | cytosol | - | WP_001058802.1 or A13W_RS22835 or A13W_RS11440 or A13W_RS05470 or A13W_RS00850 or A13W_RS07775 | -
3-Isopropylbut-3-enoyl-CoA thioesterase | 3-Isopropylbut-3-enoyl-CoA + H2O ⇌ 3-Isopropylbut-3-enoic acid + CoA + 2 H+ | cytosol | - | A13W_RS18865 or A13W_RS05315 or WP_000419030.1 | -
2-Ketocyclohexane-1-carboxyl-CoA Hydrolase | 2-Oxocyclohexane-1-carbonyl-CoA + H2O ⇌ 2 H+ + Pimeloyl-CoA | cytosol | - | A13W_RS18865 or A13W_RS05315 or WP_000419030.1 | -
ATP:5-methyldeoxycytidine-5-phosphate phosphotransferase | ATP + Deoxy-5-methylcytidylate ⇌ 5-Methyldeoxycytidine diphosphate + ADP | cytosol | - | WP_000224573.1 | -
3-Methylsalicylaldehyde: NAD+ Oxidoreductase | H2O + 2-Hydroxy-3-methylbenzaldehyde + NAD+ ⇌ 3-Methylsalicylate + 2 H+ + NADH | cytosol | - | A13W_RS12345 or WP_001625573.1 or WP_000799956.1 | -
1-Naphthaldehyde: NAD+ Oxidoreductase | 1-Naphthaldehyde + H2O + NAD+ ⇌ alpha-Naphthoic acid + 2 H+ + NADH | cytosol | - | WP_000799956.1 or WP_001625573.1 or A13W_RS12345 | -
2-Naphthaldehyde: NAD+ Oxidoreductase | 2-Naphthaldehyde + H2O + NAD+ ⇌ beta-Naphthoic acid + 2 H+ + NADH | cytosol | - | WP_000799956.1 or WP_001625573.1 or A13W_RS12345 | -
Penicillin hydrolase | H2O + Penicillin ⇌ H+ + Penicilloic acid | cytosol | - | A13W_RS08325 | -
Penicillin G Hydrolase | H2O + Penicillin G → Benzylpenicilloic acid + H+ | cytosol | - | A13W_RS08325 | -
2-phenyl-1,3-propanediol monocarbamate:NAD+ oxidoreductase | 2-Phenyl-1,3-propanediol monocarbamate + NAD+ ⇌ 3-Carbamoyl-2-phenylpropionaldehyde + H+ + NADH | cytosol | - | WP_001058802.1 or A13W_RS22835 or A13W_RS11440 or A13W_RS00850 or A13W_RS05470 or A13W_RS07775 | -
trans-3-Chloro-2-propene-1-ol:NAD+ oxidoreductase | NAD+ + trans-3-Chloro-2-propene-1-ol ⇌ H+ + NADH + trans-3-Chloroallyl aldehyde | cytosol | - | WP_001058802.1 or A13W_RS22835 or A13W_RS11440 or A13W_RS00850 or A13W_RS05470 or A13W_RS07775 | -
6-thioinosine 5-monophosphate:NAD+ oxidoreductase | 6-Thioinosine 5-monophosphate + H2O + NAD+ ⇌ 6-Thioxanthine 5-monophosphate + H+ + NADH | cytosol | - | WP_001299507.1 | -
ATP:viomycin O-phosphotransferase | ATP + Viomycin ⇌ ADP + H+ + O-Phosphoviomycin | cytosol | - | A13W_RS09065 or WP_000002909.1 | -

Genes: A13W_RS17895, WP_001283490.1, A13W_RS22835, A13W_RS11440, WP_001058802.1, A13W_RS00850, A13W_RS05470, A13W_RS07775, WP_000799956.1, WP_001625573.1, A13W_RS12345, A13W_RS16925, WP_001094481.1, A13W_RS18950, WP_000781205.1, A13W_RS18955, WP_001308164.1, WP_001625980.1, A13W_RS00930, WP_001625219.1, WP_000281680.1, A13W_RS10315, A13W_RS14095, A13W_RS08325, A13W_RS05115, A13W_RS05050, WP_001173673.1, WP_000808387.1, A13W_RS15810, A13W_RS18150, WP_000334220.1, WP_000529576.1, A13W_RS17325, WP_000710389.1, A13W_RS21285, WP_001013505.1, A13W_RS05330, WP_000419030.1, A13W_RS05315, A13W_RS18865, WP_000224573.1, WP_001299507.1, A13W_RS09065, WP_000002909.1

Subsystem: Xenobiotics metabolism